Cardiolipin Biosynthesis CL(18:2(9Z,12Z)/18:1(9Z)/20:4(5Z,8Z,11Z,14Z)/18:1(9Z)) (SMP0094846, PW095867)

Organism: Rattus norvegicus
Category: Metabolic

Description:
Cardiolipin (CL) is an important component of the inner mitochondrial membrane where it constitutes about 20% of the total lipid composition. It is essential for the optimal function of numerous enzymes that are involved in mitochondrial energy metabolism (Wikipedia). Cardiolipin biosynthesis occurs mainly in the mitochondria, but there also exists an alternative synthesis route for CDP-diacylglycerol that takes place in the endoplasmic reticulum. This second route may supplement this pathway. All membrane-localized enzymes are coloured dark green in the image. First, dihydroxyacetone phosphate (or glycerone phosphate) from glycolysis is used by the cytosolic enzyme glycerol-3-phosphate dehydrogenase [NAD(+)] to synthesize sn-glycerol 3-phosphate. Second, the mitochondrial outer membrane enzyme glycerol-3-phosphate acyltransferase esterifies an acyl-group to the sn-1 position of sn-glycerol 3-phosphate to form 1-acyl-sn-glycerol 3-phosphate (lysophosphatidic acid or LPA). Third, the enzyme 1-acyl-sn-glycerol-3-phosphate acyltransferase converts LPA into phosphatidic acid (PA or 1,2-diacyl-sn-glycerol 3-phosphate) by esterifying an acyl-group to the sn-2 position of the glycerol backbone. PA is then transferred to the inner mitochondrial membrane to continue cardiolipin synthesis. Fourth, magnesium-dependent phosphatidate cytidylyltransferase catalyzes the conversion of PA into CDP-diacylglycerol. Fifth, CDP-diacylglycerol--glycerol-3-phosphate 3-phosphatidyltransferase synthesizes phosphatidylglycerophosphate (PGP). Sixth, phosphatidylglycerophosphatase and protein-tyrosine phosphatase dephosphorylates PGP to form phosphatidylglycerol (PG). Last, cardiolipin synthase catalyzes the synthesis of cardiolipin by transferring a phosphatidyl group from a second CDP-diacylglycerol to PG. It requires a divalent metal cation cofactor.

Steps:
1. NADH + Dihydroxyacetone phosphate + Hydrogen Ion => NAD + Glycerol 3-phosphate; catalysed by Glycerol-3-phosphate dehydrogenase [NAD(+)], cytoplasmic (Gpd1l)
2. Linoleoyl-CoA + Glycerol 3-phosphate => Coenzyme A + LPA(18:2(9Z,12Z)/0:0); catalysed by Glycerol-3-phosphate acyltransferase 2, mitochondrial (Gpat2)
3. Oleoyl-CoA + LPA(18:2(9Z,12Z)/0:0) => Coenzyme A + PA(18:2(9Z,12Z)/18:1(9Z)); catalysed by 1-acylglycerol-3-phosphate O-acyltransferase 1
4. Transport: PA(18:2(9Z,12Z)/18:1(9Z)) [Mitochondrial Outer Membrane] => PA(18:2(9Z,12Z)/18:1(9Z)) [Mitochondrial Inner Membrane]
5. Cytidine triphosphate + PA(18:2(9Z,12Z)/18:1(9Z)) => CDP-DG(18:2(9Z,12Z)/18:1(9Z)) + Pyrophosphate; catalysed by Phosphatidate cytidylyltransferase (Cds2); EC 2.7.7.41
6. CDP-DG(18:2(9Z,12Z)/18:1(9Z)) + Glycerol 3-phosphate => Cytidine monophosphate + PGP(18:2(9Z,12Z)/18:1(9Z)); catalysed by CDP-diacylglycerol--glycerol-3-phosphate 3-phosphatidyltransferase (Pgs1); EC 2.7.8.5
7. Water + PGP(18:2(9Z,12Z)/18:1(9Z)) => PG(18:2(9Z,12Z)/18:1(9Z)) + Phosphate; catalysed by Phosphatidylglycerophosphatase and protein-tyrosine phosphatase 1 (Ptpmt1)
8. PG(18:2(9Z,12Z)/18:1(9Z)) + CDP-DG(20:4(5Z,8Z,11Z,14Z)/18:1(9Z)) => Cytidine monophosphate + CL(18:2(9Z,12Z)/18:1(9Z)/20:4(5Z,8Z,11Z,14Z)/18:1(9Z)); catalysed by Cardiolipin synthase (CMP-forming) (Crls1)

Linked pathways:
Glycolysis via Dihydroxyacetone phosphate

Proteins:
Phosphatidate cytidylyltransferase (Cds2, G3V8W2); Phosphatidylglycerophosphatase and protein-tyrosine phosphatase 1 (Ptpmt1, G3V7B6); CDP-diacylglycerol--glycerol-3-phosphate 3-phosphatidyltransferase (Pgs1, D4A5W8); Cardiolipin synthase (CMP-forming) (Crls1, Q5U2V5); Glycerol-3-phosphate dehydrogenase [NAD(+)] (Gpd1l, D3ZAP9); Glycerol-3-phosphate acyltransferase 2, mitochondrial (Gpat2, D3ZI76); 1-acylglycerol-3-phosphate O-acyltransferase 1

Metabolites:
CDP-DG(18:2(9Z,12Z)/18:1(9Z)); CDP-DG(20:4(5Z,8Z,11Z,14Z)/18:1(9Z)); CL(18:2(9Z,12Z)/18:1(9Z)/20:4(5Z,8Z,11Z,14Z)/18:1(9Z)); Coenzyme A; Cytidine monophosphate; Cytidine triphosphate; Dihydroxyacetone phosphate; Glycerol 3-phosphate; Hydrogen Ion; LPA(18:2(9Z,12Z)/0:0); Linoleoyl-CoA; NAD; NADH; Oleoyl-CoA; PA(18:2(9Z,12Z)/18:1(9Z)); PG(18:2(9Z,12Z)/18:1(9Z)); PGP(18:2(9Z,12Z)/18:1(9Z)); Phosphate; Pyrophosphate; Water